# Cardiolipin Biosynthesis CL(i-14:0/i-12:0/i-17:0/a-21:0)[rac] (SMP0432308)

Organism: Mus musculus
Category: Metabolite Pathway / Metabolic

## Description
Cardiolipin (CL) is an important component of the inner mitochondrial membrane where it constitutes about 20% of the total lipid composition. It is essential for the optimal function of numerous enzymes that are involved in mitochondrial energy metabolism (Wikipedia). Cardiolipin biosynthesis occurs mainly in the mitochondria, but there also exists an alternative synthesis route for CDP-diacylglycerol that takes place in the endoplasmic reticulum. This second route may supplement this pathway. All membrane-localized enzymes are coloured dark green in the image. First, dihydroxyacetone phosphate (or glycerone phosphate) from glycolysis is used by the cytosolic enzyme glycerol-3-phosphate dehydrogenase [NAD(+)] to synthesize sn-glycerol 3-phosphate. Second, the mitochondrial outer membrane enzyme glycerol-3-phosphate acyltransferase esterifies an acyl-group to the sn-1 position of sn-glycerol 3-phosphate to form 1-acyl-sn-glycerol 3-phosphate (lysophosphatidic acid or LPA). Third, the enzyme 1-acyl-sn-glycerol-3-phosphate acyltransferase converts LPA into phosphatidic acid (PA or 1,2-diacyl-sn-glycerol 3-phosphate) by esterifying an acyl-group to the sn-2 position of the glycerol backbone. PA is then transferred to the inner mitochondrial membrane to continue cardiolipin synthesis. Fourth, magnesium-dependent phosphatidate cytidylyltransferase catalyzes the conversion of PA into CDP-diacylglycerol. Fifth, CDP-diacylglycerol--glycerol-3-phosphate 3-phosphatidyltransferase synthesizes phosphatidylglycerophosphate (PGP). Sixth, phosphatidylglycerophosphatase and protein-tyrosine phosphatase dephosphorylates PGP to form phosphatidylglycerol (PG). Last, cardiolipin synthase catalyzes the synthesis of cardiolipin by transferring a phosphatidyl group from a second CDP-diacylglycerol to PG. It requires a divalent metal cation cofactor.

## References
PMID 3027100, PMID 3755721, PMID 3015943, PMID 1721057, PMID 16682971, PMID 16141072